Atrazine degradation in Lacticaseibacillus casei 5b
Subsystem of Lactobacillus casei 5b (Tjmoutinho/Lactobacillus), a genome-scale metabolic model of Lacticaseibacillus casei 5b. It holds 4 reactions and 2 genes.
The model file names no subsystems; reactions are grouped by the subsystem or pathway that their identifiers have in BiGG, VMH, KEGG or MetaCyc, so a group may be only a fragment of its pathway.

- H2O + H+ + Cyromazine <=> NH3 + N-Cyclopropylammeline in the cytosol. rxn04779 (EC 3.5.4.-), encoded by 1378069_._5_._peg_._1080.
- H2O + H+ + N-Cyclopropylammeline <=> NH3 + N-Cyclopropylammelide in the cytosol. rxn04780 (EC 3.5.4.-), encoded by 1378069_._5_._peg_._1080.
- H2O + H+ + N-Cyclopropylammelide <=> Cyanuric acid + Cyclopropylamine in the cytosol. rxn04781 (EC 3.5.4.-), encoded by 1378069_._5_._peg_._1080.
- H2O + Biuret <=> NH3 + Allophanate in the cytosol. biuret amidohydrolase (EC 3.5.1.84), encoded by 1378069_._5_._peg_._906.

Genes: 1378069_._5_._peg_._1080, 1378069_._5_._peg_._906